One subsystem of Path2Models BMID000000141886, a genome-scale metabolic model of Streptosporangium roseum (strain ATCC 12428 / DSM 43021 / JCM 3005 / NI 9100): 2 reactions and 2 genes.
The model assigns no subsystems; reactions are grouped by the KEGG pathway of their KEGG reaction, so a group may be only a fragment of its pathway. Arrows are two-way because the pipeline did not curate directions.

1. R07809_c, EC 3.2.1.52
   H2O + MNXM9280 <=> N-acetyl-D-galactosamine + MNXM9325  (intracellular)
   Genes: Sros_4989 or Sros_7462

2. R07810_c, EC 3.2.1.52
   H2O + MNXM7904 <=> N-acetyl-D-galactosamine + MNXM9325  (intracellular)
   Genes: Sros_4989 or Sros_7462

Subsystem: Glycosaminoglycan degradation